GLYCOLYSIS/GLUCONEOGENESIS in an organism or community that the file does not name
Subsystem of reduced_model_S27 (LewisLabUCSD/iCHO3K), a genome-scale metabolic model of an organism or community that the file does not name. It holds 38 reactions and 83 genes.

1. alcohol dehydrogenase, reversible rxn (ethanol -> acetaldehyde) (ALCD2if)
   NAD+ + ethanol → H+ + NADH + acetaldehyde  (cytosol)
   Genes: LOC100756617 or Adh7 or LOC100760081 or LOC100767061 or LOC100767633 or Adh5 or LOC100773005 or LOC100766767

2. aldehyde dehydrogenase (acetaldehyde, NAD) (ALDD2x), EC 1.2.1.3, 1.2.1.5
   h2o + NAD+ + acetaldehyde → 2 H+ + NADH + acetate  (cytosol)
   Genes: LOC100755596 or LOC100757371 or Aldh3b2 or Aldh7a1 or LOC100757658 or Aldh9a1 or LOC100756470 or LOC100761706 or Aldh1a2 or Aldh1a3 or LOC100768367 or LOC100768654 or Aldh16a1

3. acetyl-CoA synthetase (ACS), EC 6.2.1.1
   atp c10h12n5o13p3 + acetate + CoA → amp c10h12n5o7p + diphosphate + acetyl-coa  (cytosol)
   Genes: Acss2

4. aldehyde dehydrogenase (acetaldehyde, NADP) (ALDD2y), EC 1.2.1.-, 1.2.1.4, 1.2.1.5
   h2o + NADP+ + acetaldehyde → 2 H+ + acetate + NADPH  (cytosol)
   Genes: Aldh1a2 or LOC100757371 or Aldh3b2 or LOC100756470 or Aldh16a1

5. aldehyde dehydrogenase (acetylaldehyde, NAD), mitochondrial (ALDD2xm), EC 1.2.1.3, 1.2.1.5
   h2o + NAD+ + acetaldehyde → 2 H+ + NADH + acetate  (mitochondrion)
   Genes: Aldh1b1 or Aldh2

6. catalase A, peroxisomal (ethanol) (CAT2p), EC 1.11.1.6
   hydrogen peroxide + ethanol → 2 h2o + acetaldehyde  (peroxisome)
   Genes: Cat

7. hexokinase (D-glucose:ATP) (HEX1), EC 2.7.1.1, 2.7.1.2
   atp c10h12n5o13p3 + d-glucose → H+ + adp c10h12n5o10p2 + d-glucose 6-phosphate  (cytosol)
   Genes: Gck or Hk1 or Hk2 or Hk3 or Hkdc1

8. Alpha-D-Glucose 6-Phosphate Ketol-Isomerase (HMR_7748)
   beta-d-glucose-6-phosphate ⇌ d-glucose 6-phosphate  (cytosol)
   Genes: Gpi

9. glucose-6-phosphate isomerase (PGI), EC 5.3.1.9
   d-glucose 6-phosphate ⇌ d-fructose 6-phosphate  (cytosol)
   Genes: Gpi

10. Beta-D-Glucose 6-Phosphate Ketol-Isomerase (HMR_7749)
   beta-d-glucose-6-phosphate ⇌ d-fructose 6-phosphate  (cytosol)
   Genes: Gpi

11. phosphofructokinase (PFK), EC 2.7.1.11
   atp c10h12n5o13p3 + d-fructose 6-phosphate → H+ + adp c10h12n5o10p2 + d-fructose 1,6-bisphosphate  (cytosol)
   Genes: Pfkp or Pfkl or Pfkm or (Pfkp and Pfkl) or (Pfkp and Pfkm) or (Pfkm and Pfkl)

12. fructose-bisphosphate aldolase (FBA), EC 4.1.2.13
   d-fructose 1,6-bisphosphate ⇌ dihydroxyacetone phosphate + glyceraldehyde 3-phosphate  (cytosol)
   Genes: Aldoa or Aldoc or Aldob or LOC100753853

13. glyceraldehyde-3-phosphate dehydrogenase (GAPD), EC 1.2.1.12, 1.2.1.59
   NAD+ + phosphate + glyceraldehyde 3-phosphate ⇌ H+ + NADH + 3-phospho-d-glyceroyl phosphate  (cytosol)
   Genes: Gapdh or Gapdhs or LOC100759100

14. acylphosphatase (ACYP), EC 3.6.1.7
   h2o + 3-phospho-d-glyceroyl phosphate → H+ + phosphate + 3-phospho-d-glycerate  (cytosol)
   Genes: Acyp2 or Acyp1

15. phosphoglycerate kinase (PGK), EC 2.7.2.3
   atp c10h12n5o13p3 + 3-phospho-d-glycerate ⇌ adp c10h12n5o10p2 + 3-phospho-d-glyceroyl phosphate  (cytosol)
   Genes: Pgk1 or Pgk2 or LOC113836728

16. Diphosphoglyceromutase (DPGM), EC 5.4.2.4
   3-phospho-d-glyceroyl phosphate ⇌ H+ + 2 3 disphospho d glycerate c3h3o10p2  (cytosol)
   Genes: Pgam1 or LOC100770062 or Pgam2 or Bpgm

17. 2,3-bisphosphoglycerate 3-phosphatase (BPGP)
   h2o + 2 3 disphospho d glycerate c3h3o10p2 → phosphate + d-glycerate 2-phosphate  (cytosol)
   Genes: Minpp1

18. enolase (ENO), EC 4.2.1.11
   d-glycerate 2-phosphate ⇌ h2o + phosphoenolpyruvate  (cytosol)
   Genes: LOC100750346 or Eno3 or LOC100752856 or Eno2 or LOC100766078 or Eno4 or LOC113830659

19. pyruvate kinase (PYK), EC 2.7.1.40
   H+ + adp c10h12n5o10p2 + phosphoenolpyruvate → atp c10h12n5o13p3 + pyruvate  (cytosol)
   Genes: Pklr or Pkm or LOC100774420

20. L-lactate dehydrogenase (LDH_L), EC 1.1.1.27
   NAD+ + (s)-lactate ⇌ H+ + NADH + pyruvate  (cytosol)
   Genes: Ldha or LOC100751672 or Ldhb or LOC100770821 or LOC100764142

21. GTP:pyruvate O2-phosphotransferase Purine metabolism EC:2.7.1.40 (r0122)
   H+ + gdp c10h12n5o11p2 + phosphoenolpyruvate → pyruvate + gtp c10h12n5o14p3  (cytosol)
   Genes: Pklr or Pkm or LOC100774420

22. CTP:pyruvate O2-phosphotransferase EC:2.7.1.40 (r0153)
   H+ + phosphoenolpyruvate + cdp c9h12n3o11p2 → pyruvate + ctp c9h12n3o14p3  (cytosol)
   Genes: Pklr or Pkm or LOC100774420

23. Pyruvate kinase(2) (r0165)
   H+ + udp c9h11n2o12p2 + phosphoenolpyruvate → pyruvate + Uridine 5'-triphosphate  (cytosol)
   Genes: Pklr or Pkm or LOC100774420

24. Pyruvate kinase (dATP) (r0280), EC 2.7.1.40
   H+ + phosphoenolpyruvate + dadp c10h12n5o9p2 → pyruvate + datp c10h12n5o12p3  (cytosol)
   Genes: Pklr or Pkm or LOC100774420

25. Glycolysis / Glyconeogenesis EC:2.7.1.1 (r0355), EC 2.7.1.2
   d-glucose + datp c10h12n5o12p3 → H+ + d-glucose 6-phosphate + dadp c10h12n5o9p2  (cytosol)
   Genes: Gck or Hk1 or Hk2 or Hk3 or Hkdc1

26. phosphoglucomutase (PGMT), EC 5.4.2.2, 5.4.2.5, 5.4.2.8
   d-glucose 1-phosphate ⇌ d-glucose 6-phosphate  (cytosol)
   Genes: Pgm1 or Pgm2 or Pgm5

27. Pyruvate kinase (dGTP) (r0413)
   H+ + phosphoenolpyruvate + dgdp c10h12n5o10p2 → pyruvate + dgtp c10h12n5o13p3  (cytosol)
   Genes: Pklr or Pkm or LOC100774420

28. phosphoglycerate mutase (PGM), EC 5.4.2.1, 5.4.2.11, 5.4.2.12
   d-glycerate 2-phosphate ⇌ 3-phospho-d-glycerate  (cytosol)
   Genes: Pgam1 or LOC100770062 or Pgam2 or Bpgm

29. Diphosphoglycerate phosphatase (DPGase)
   h2o + 2 3 disphospho d glycerate c3h3o10p2 → phosphate + 3-phospho-d-glycerate  (cytosol)
   Genes: Pgam1 or LOC100770062 or Pgam2 or Bpgm

30. Pyruvate dehydrogenase (PDHm), EC 1.2.1, 1.2.1.51, 1.2.4.1
   pyruvate + CoA + NAD+ → acetyl-coa + NADH + co2  (mitochondrion)
   Genes: Dlat and (Dld or LOC113833384) and Pdhx and (Pdha1 or LOC100772790) and Pdhb

31. Phosphoenolpyruvate carboxykinase (GTP) (PEPCKm), EC 4.1.1.32
   oxaloacetate + gtp c10h12n5o14p3 → co2 + gdp c10h12n5o11p2 + phosphoenolpyruvate  (mitochondrion)
   Genes: Pck2 or Pck1

32. (S)-Lactate:NAD+ oxidoreductase Glycolysis / Gluconeogenesis / Pyruvate metabolism EC:1.1.1.27 (r0173)
   NAD+ + (s)-lactate ⇌ pyruvate + H+ + NADH  (peroxisome)
   Genes: Ldha or Ldhb or LOC100770821 or LOC100764142

33. Glycolysis / Glyconeogenesis EC:2.7.1.1 (r0354)
   d-glucose + itp c10h11n4o14p3 → H+ + d-glucose 6-phosphate + idp c10h11n4o11p2  (cytosol)
   Genes: Gck or Hk1 or Hk2 or Hk3 or Hkdc1

34. D-Glucose 1-Epimerase (GALM2)
   d-glucose ⇌ beta-d-glucose  (cytosol)
   Genes: Galm

35. Hexokinase (Beta D-glucose:ATP) (HEX2)
   atp c10h12n5o13p3 + beta-d-glucose → H+ + adp c10h12n5o10p2 + beta-d-glucose-6-phosphate  (cytosol)
   Genes: Gck or Hk1 or Hk2 or Hk3 or Hkdc1

36. ADP-dependent glucokinase (Adpgk)
   adp c10h12n5o10p2 + d-glucose → H+ + amp c10h12n5o7p + d-glucose 6-phosphate  (endoplasmic reticulum)
   Genes: Adpgk

37. glucose-6-phosphate phosphatase, edoplasmic reticular (G6PPer), EC 3.1.3.58, 3.1.3.9
   h2o + d-glucose 6-phosphate → d-glucose + phosphate  (endoplasmic reticulum)
   Genes: G6pc2 or G6pc1 or G6pc3

38. Carbamoyl phosphate phosphotransferase, endoplasmic reticulum (CBPPer)
   H+ + d-glucose + carbamoyl phosphate → co2 + d-glucose 6-phosphate + ammonium  (endoplasmic reticulum)
   Genes: G6pc1 or G6pc2 or G6pc3